bin_29_2_acIII (celawson87/reverseEcology): beta-Alanine metabolism
Organism: an organism or community that the file does not name
3 reactions and 3 genes.
The model file names no subsystems; reactions are grouped by the subsystem or pathway that their identifiers have in BiGG, VMH, KEGG or MetaCyc, so a group may be only a fragment of its pathway.

reaction | equation | compartment | EC | gene rule | PMID
rxn00656_c: L-Alanine:3-oxopropanoate aminotransferase | 3-Oxopropanoate + L-Alanine <-> beta-Alanine + Pyruvate | cytosol | 2.6.1.18 | bin_29_2_acIII_CDS_3990 | -
rxn01791_c: Pantoate beta alanine ligase AMP forming | beta-Alanine + ATP + Pantoate -> PPi + AMP + PAN | cytosol | 6.3.2.1 | bin_29_2_acIII_CDS_2893 | -
rxn00501_c: 3-Oxopropanoate:NAD+ oxidoreductase (decarboxylating, | NAD + CoA + 3-Oxopropanoate <-> NADH + CO2 + Acetyl-CoA | cytosol | 1.2.1.18, 1.2.1.27 | bin_29_2_acIII_CDS_3553 | -

Genes: bin_29_2_acIII_CDS_3990, bin_29_2_acIII_CDS_2893, bin_29_2_acIII_CDS_3553